One subsystem of Gut microbiome atlas model msp_0150c, a genome-scale metabolic model of [Clostridium] methylpentosum (metagenomic species pangenome msp_0150c): 3 reactions.
The model file names no subsystems; reactions are grouped by the subsystem or pathway that their identifiers have in BiGG, VMH, KEGG or MetaCyc, so a group may be only a fragment of its pathway.

- L-Aspartate + H+ -> CO2 + beta-Alanine in the cytosol. L-Aspartate 1-carboxy-lyase (EC 4.1.1.11, 4.1.1.15), no gene assigned.
- ATP + beta-Alanine + Pantoate -> PPi + AMP + PAN in the cytosol. (R)-Pantoate:beta-alanine ligase (AMP-forming) (EC 6.3.2.1), no gene assigned.
- H2O + O2 + 1,3-Propanediamine -> NH3 + H2O2 + 3-Aminopropanal in the cytosol. 1,3-Diaminopropane:oxygen oxidoreductase (deaminating) (EC 1.4.3.6, 1.4.3.21, 1.4.3.22), no gene assigned.

Subsystem: beta-Alanine metabolism